A KEGG organism pathway
Organism: Sphingobium fuliginis ATCC 27551 (Prokaryotes > Bacteria > Alphaproteobacteria > Sphingobium)
Derived from the reference map by orthology, which does not show that the pathway is active here.
Only part of this genome's gene assignments is listed here.

Reaction sequence 1 (genes listed for only part of it)
Step 1: Propanoyl-CoA => (S)-Methylmalonyl-CoA. Reaction R01859.
Step 2: (S)-Methylmalonyl-CoA <=> (R)-Methylmalonyl-CoA. (R)-Methylmalonyl-CoA <=> (S)-Methylmalonyl-CoA (R02765, EC 5.1.99.1). Catalysed by methylmalonyl-CoA/ethylmalonyl-CoA epimerase: mce (FIL70_07765), FIL70_22025.
Step 3: (R)-Methylmalonyl-CoA <=> Succinyl-CoA (R00833, EC 5.4.99.2). Catalysed by methylmalonyl-CoA mutase: scpA (FIL70_07760).

Further reactions
* 4-Methyl-2-oxopentanoate + Thiamin diphosphate => 3-Methyl-1-hydroxybutyl-ThPP. 4-Methyl-2-oxopentanoate + Thiamin diphosphate <=> 3-Methyl-1-hydroxybutyl-ThPP + CO2 (R07601, EC 1.2.4.4). Catalysed by 2-oxoisovalerate dehydrogenase E1 component subunit beta: FIL70_09890.
* 3-Methyl-1-hydroxybutyl-ThPP + Enzyme N6-(lipoyl)lysine <=> [Dihydrolipoyllysine-residue (2-methylpropanoyl)transferase] S-(3-methylbutanoyl)dihydrolipoyllysine + Thiamin diphosphate (R07602, EC 1.2.4.4). Catalysed by 2-oxoisovalerate dehydrogenase E1 component subunit beta: FIL70_09890.
* [Dihydrolipoyllysine-residue (2-methylpropanoyl)transferase] S-(3-methylbutanoyl)dihydrolipoyllysine => 3-Methylbutanoyl-CoA + Enzyme N6-(dihydrolipoyl)lysine. 3-Methylbutanoyl-CoA + Enzyme N6-(dihydrolipoyl)lysine <=> CoA + [Dihydrolipoyllysine-residue (2-methylpropanoyl)transferase] S-(3-methylbutanoyl)dihydrolipoyllysine (R04097, EC 2.3.1.168). Catalysed by 2-oxoisovalerate dehydrogenase E2 component (dihydrolipoyl transacylase): FIL70_09885.
* Enzyme N6-(dihydrolipoyl)lysine => Enzyme N6-(lipoyl)lysine. Enzyme N6-(dihydrolipoyl)lysine + NAD+ <=> Enzyme N6-(lipoyl)lysine + NADH + H+ (R07618, EC 1.8.1.4). Catalysed by dihydrolipoyl dehydrogenase: lpdA (FIL70_01400), lpdA (FIL70_09075).
* 3-Methylbutanoyl-CoA => 3-Methylcrotonyl-CoA. 3-Methylbutanoyl-CoA + FAD <=> 3-Methylcrotonyl-CoA + FADH2 (R04095, EC 1.3.8.7). Catalysed by acyl-CoA dehydrogenase: FIL70_08805.
* 3-Methyl-2-oxobutanoic acid + Thiamin diphosphate => 2-Methyl-1-hydroxypropyl-ThPP. 3-Methyl-2-oxobutanoic acid + Thiamin diphosphate <=> 2-Methyl-1-hydroxypropyl-ThPP + CO2 (R07599, EC 1.2.4.4). Catalysed by 2-oxoisovalerate dehydrogenase E1 component subunit beta: FIL70_09890.
* 2-Methyl-1-hydroxypropyl-ThPP + Enzyme N6-(lipoyl)lysine <=> [Dihydrolipoyllysine-residue (2-methylpropanoyl)transferase] S-(2-methylpropanoyl)dihydrolipoyllysine + Thiamin diphosphate (R07600, EC 1.2.4.4). Catalysed by 2-oxoisovalerate dehydrogenase E1 component subunit beta: FIL70_09890.
* (S)-3-Methyl-2-oxopentanoic acid + Thiamin diphosphate => 2-Methyl-1-hydroxybutyl-ThPP. (S)-3-Methyl-2-oxopentanoic acid + Thiamin diphosphate <=> 2-Methyl-1-hydroxybutyl-ThPP + CO2 (R07603, EC 1.2.4.4). Catalysed by 2-oxoisovalerate dehydrogenase E1 component subunit beta: FIL70_09890.
* Enzyme N6-(lipoyl)lysine + 2-Methyl-1-hydroxybutyl-ThPP => [Dihydrolipoyllysine-residue (2-methylpropanoyl)transferase] S-(2-methylbutanoyl)dihydrolipoyllysine + Thiamin diphosphate. 2-Methyl-1-hydroxybutyl-ThPP + Enzyme N6-(lipoyl)lysine <=> [Dihydrolipoyllysine-residue (2-methylpropanoyl)transferase] S-(2-methylbutanoyl)dihydrolipoyllysine + Thiamin diphosphate (R07604, EC 1.2.4.4). Catalysed by 2-oxoisovalerate dehydrogenase E1 component subunit beta: FIL70_09890.
* [Dihydrolipoyllysine-residue (2-methylpropanoyl)transferase] S-(2-methylbutanoyl)dihydrolipoyllysine => (S)-2-Methylbutanoyl-CoA + Enzyme N6-(dihydrolipoyl)lysine. (S)-2-Methylbutanoyl-CoA + Enzyme N6-(dihydrolipoyl)lysine <=> CoA + [Dihydrolipoyllysine-residue (2-methylpropanoyl)transferase] S-(2-methylbutanoyl)dihydrolipoyllysine (R03174, EC 2.3.1.168). Catalysed by 2-oxoisovalerate dehydrogenase E2 component (dihydrolipoyl transacylase): FIL70_09885.
* (S)-2-Methylbutanoyl-CoA => 2-Methylbut-2-enoyl-CoA. (S)-2-Methylbutanoyl-CoA + Acceptor <=> 2-Methylbut-2-enoyl-CoA + Reduced acceptor (R03172, EC 1.3.8.7). Catalysed by acyl-CoA dehydrogenase: FIL70_08805.
* Acetyl-CoA <=> Acetoacetyl-CoA. 2 Acetyl-CoA <=> CoA + Acetoacetyl-CoA (R00238, EC 2.3.1.9). Catalysed by acetyl-CoA C-acetyltransferase: FIL70_06770, FIL70_07730, FIL70_08835, FIL70_09155, FIL70_11505, FIL70_12050, FIL70_12110, FIL70_19660, FIL70_21820, FIL70_22805.
* [Dihydrolipoyllysine-residue (2-methylpropanoyl)transferase] S-(2-methylpropanoyl)dihydrolipoyllysine => 2-Methylpropanoyl-CoA + Enzyme N6-(dihydrolipoyl)lysine. 2-Methylpropanoyl-CoA + Enzyme N6-(dihydrolipoyl)lysine <=> CoA + [Dihydrolipoyllysine-residue (2-methylpropanoyl)transferase] S-(2-methylpropanoyl)dihydrolipoyllysine (R02662, EC 2.3.1.168). Catalysed by 2-oxoisovalerate dehydrogenase E2 component (dihydrolipoyl transacylase): FIL70_09885.
* 2-Methylpropanoyl-CoA => 2-Methylprop-2-enoyl-CoA. 2-Methylpropanoyl-CoA + Acceptor <=> 2-Methylprop-2-enoyl-CoA + Reduced acceptor (R02661, EC 1.3.8.7). Catalysed by acyl-CoA dehydrogenase: FIL70_08805.
* (S)-3-Hydroxyisobutyrate <=> (S)-Methylmalonate semialdehyde. (S)-3-Hydroxyisobutyrate + NAD+ <=> (S)-Methylmalonate semialdehyde + NADH + H+ (R05066, EC 1.1.1.31). Catalysed by 3-hydroxyisobutyrate dehydrogenase: mmsB (FIL70_09125).
* (S)-Methylmalonate semialdehyde => Methylmalonate. (S)-Methylmalonate semialdehyde + NAD+ + H2O <=> Methylmalonate + NADH + H+ (R03869, EC 1.2.1.3). Catalysed by aldehyde dehydrogenase (NAD+): FIL70_06385.
* Acetoacetate <=> Acetoacetyl-CoA. Succinyl-CoA + Acetoacetate <=> Succinate + Acetoacetyl-CoA (R00410, EC 2.8.3.5). Catalysed by 3-oxoacid CoA-transferase subunit A: FIL70_17735; 3-oxoacid CoA-transferase subunit B: FIL70_17745, FIL70_20070.
* 2-Methyl-3-oxopropanoate => Propanoyl-CoA. 2-Methyl-3-oxopropanoate + CoA + NAD+ <=> Propanoyl-CoA + CO2 + NADH + H+ (R00922, EC 1.2.1.27). Catalysed by malonate-semialdehyde dehydrogenase (acetylating) / methylmalonate-semialdehyde dehydrogenase: FIL70_19980.

This pathway is Valine, leucine and isoleucine degradation - Sphingobium fuliginis ATCC 27551.
KEGG pathway sufl00280
Class: Metabolism > Amino acid metabolism
